One subsystem of Chalmers_halov2 (helloftroy/PhD-Programs), a genome-scale metabolic model of an organism or community that the file does not name: 3 reactions and 3 genes.
The model file names no subsystems; reactions are grouped by the subsystem or pathway that their identifiers have in BiGG, VMH, KEGG or MetaCyc, so a group may be only a fragment of its pathway.

- 2-Oxoglutarate + L-2,4-diaminobutanoate <=> L-Glutamate + L-Aspartate 4-semialdehyde in the cytosol. diaminobutyrate aminotransferase;diaminobutyratemdash2-oxoglutarate transaminase;L-2,4-diaminobutyrate:2-ketoglutarate 4-aminotransferase;diaminobutyrate--2-oxoglutarate transaminase;diaminobutyrate-2-oxoglutarate transaminase;L-2,4-diaminobutyrate aminotransferase, encoded by TD01GL001858.
- Acetyl-CoA + L-2,4-diaminobutanoate <=> CoA + (2S)-4-acetamido-2-aminobutanoate + H+ in the cytosol. diaminobutanoate acetyltransferase, encoded by TD01GL001859.
- (2S)-4-acetamido-2-aminobutanoate => H2O + ectoine in the cytosol. ectoine synthase, encoded by TD01GL001857.

Subsystem: ectoine biosynthesis